Glycosaminoglycan degradation in an organism or community that the file does not name
Subsystem of target_model_Cluster32_terpene_nrps (kaist-sbml/gem), a genome-scale metabolic model of an organism or community that the file does not name. It holds 4 reactions and 3 genes.

1. R07809_c
   (Gal)2(GlcNAc)2(S)1 + H2O <-> N-acetyl-D-galactosamine + (Gal)2(GlcNAc)1(S)1  (cytoplasm)
   Genes: SVEN_RS12005

2. R07810_c
   (Gal)2(GlcNAc)2(S)2 + H2O <-> N-acetyl-D-galactosamine + (Gal)2(GlcNAc)1(S)1  (cytoplasm)
   Genes: SVEN_RS12005

3. R07807_c
   (Gal)3(GlcNAc)2(S)2 + H2O <-> D-Galactose + (Gal)2(GlcNAc)2(S)2  (cytoplasm)
   Genes: SVEN_RS32735

4. R07816_c
   H2O + (GlcA)2(GlcNAc)2(S)2 <-> (GlcA)2(GlcNAc)1(S)2 + N-Acetyl-D-glucosamine  (cytoplasm)
   Genes: SVEN_RS02765

Genes: SVEN_RS12005, SVEN_RS32735, SVEN_RS02765